Reactions with no subsystem in Escherichia coli (genome 562.14013) (part 2 of 4)
Subsystem of BiGGr 562_14013, a genome-scale metabolic model of Escherichia coli (genome 562.14013). It holds 579 reactions and 252 genes.

144. Acyl-phosphate:glycerol-3-phosphate acyltransferase (C18:0)
   sn-glycerol 3-phosphate(2-) + Octadecanoyl-phosphate (n-C18:0) → 1-stearoyl-sn-glycero-3-phosphate(2-) + hydron + phosphate  (cytosol)
   Genes: OPABBGCH_00478

145. Enoyl-[acyl-carrier-protein] reductase (NADPH) (n-C18:0)
   hydron + NADPH(4-) + Trans-octadec-2-enoyl-[acyl-carrier protein] → NADP(3-) + Octadecanoyl-ACP (n-C18:0ACP)  (cytosol)
   Genes: OPABBGCH_02358

146. 3-oxoacyl-[acyl-carrier-protein] reductase (n-C16:0)
   3-Oxohexadecanoyl-[acyl-carrier protein] + hydron + NADPH(4-) ⇌ R-3-hydroxypalmitoyl-[acyl-carrier protein] + NADP(3-)  (cytosol)
   Genes: OPABBGCH_02638

147. 3-hydroxyacyl-[acyl-carrier-protein] dehydratase (n-C16:0)
   R-3-hydroxypalmitoyl-[acyl-carrier protein] → H2O + Trans-Hexadec-2-enoyl-[acyl-carrier protein]  (cytosol)
   Genes: OPABBGCH_02773 or OPABBGCH_03620

148. Enoyl-[acyl-carrier-protein] reductase (NADPH) (n-C16:0)
   hydron + NADPH(4-) + Trans-Hexadec-2-enoyl-[acyl-carrier protein] → NADP(3-) + Palmitoyl-ACP (n-C16:0ACP)  (cytosol)
   Genes: OPABBGCH_02358

149. 3-oxoacyl-[acyl-carrier-protein] synthase (n-C18:0)
   hydron + Malonyl-[acyl-carrier protein] + Palmitoyl-ACP (n-C16:0ACP) → 3-Oxooctadecanoyl-[acyl-carrier protein] + Acyl carrier protein + CO2  (cytosol)
   Genes: OPABBGCH_02636 or OPABBGCH_01271

150. 3-oxoacyl-[acyl-carrier-protein] reductase (n-C18:0)
   3-Oxooctadecanoyl-[acyl-carrier protein] + hydron + NADPH(4-) ⇌ (R)-3-Hydroxyoctadecanoyl-[acyl-carrier protein] + NADP(3-)  (cytosol)
   Genes: OPABBGCH_02638

151. 3-hydroxyacyl-[acyl-carrier-protein] dehydratase (n-C18:0)
   (R)-3-Hydroxyoctadecanoyl-[acyl-carrier protein] → H2O + Trans-octadec-2-enoyl-[acyl-carrier protein]  (cytosol)
   Genes: OPABBGCH_02773 or OPABBGCH_03620

152. Biomass reaction
   0.000223 (6R)-10-formyltetrahydrofolate(2-) [cytosol] + 2.6e-05 di-mu-sulfido-diiron(2+) [cytosol] + 0.000223 3-(all-trans-octaprenyl)benzene-1,2-diol [cytosol] + 0.00026 tetra-mu3-sulfido-tetrairon(2+) [cytosol] + 0.513689 L-alanine [cytosol] + 0.000223 (S)-S-adenosyl-L-methionine [cytosol] + 0.295792 L-argininium(1+) [cytosol] + 0.241055 L-asparagine [cytosol] + 0.241055 L-aspartate(1-) [cytosol] + 75.5522 ATP(4-) [cytosol] + 2e-06 biotinate [cytosol] + 0.005205 calcium(2+) [cytosol] + 0.005205 chloride [cytosol] + 0.000576 coenzyme A(4-) [cytosol] + 2.5e-05 cobalt(2+) [cytosol] + 0.133508 CTP(4-) [cytosol] + 0.000709 copper(2+) [cytosol] + 0.09158 L-cysteine zwitterion [cytosol] + 0.026166 dATP(4-) [cytosol] + 0.027017 dCTP(4-) [cytosol] + 0.027017 dGTP(4-) [cytosol] + 0.026166 dTTP(4-) [cytosol] + 0.000223 FAD [cytosol] + 0.006715 iron(2+) [cytosol] + 0.007808 iron(3+) [cytosol] + 0.26316 L-glutamine [cytosol] + 0.26316 L-glutamate(1-) [cytosol] + 0.612638 glycine [cytosol] + 0.215096 GTP(4-) [cytosol] + 70.0288 H2O [cytosol] + 0.094738 L-histidine zwitterion [cytosol] + 0.290529 L-isoleucine zwitterion [cytosol] + 0.195193 potassium(1+) [cytosol] + 0.019456 (KDO)2-lipid IVA(6-) [extracellular space] + 0.450531 L-leucine zwitterion [cytosol] + 0.343161 L-lysinium(1+) [cytosol] + 0.153686 L-methionine [cytosol] + 0.008675 magnesium(2+) [cytosol] + 0.000223 (6R)-5,10-methylenetetrahydrofolate(2-) [cytosol] + 0.000691 manganese(2+) [cytosol] + 7e-06 molybdate [cytosol] + 0.013894 Two disacharide linked murein units, pentapeptide crosslinked tetrapeptide (A2pm->D-ala) (middle of chain) [periplasm] + 0.001831 NAD(1-) [cytosol] + 0.000447 NADP(3-) [cytosol] + 0.013013 ammonium [cytosol] + 0.000323 nickel(2+) [cytosol] + 0.063814 1,2-dihexadecanoyl-sn-glycero-3-phosphoethanolamine zwitterion [periplasm] + 0.075214 Phosphatidylethanolamine (dihexadec-9enoyl, n-C16:1) [periplasm] + 0.185265 L-phenylalanine zwitterion [cytosol] + 0.000223 ferroheme b(2-) [cytosol] + 0.221055 L-proline [cytosol] + 0.000223 pyridoxal 5'-phosphate(2-) [cytosol] + 0.000223 riboflavin [cytosol] + 0.215792 L-serine [cytosol] + 0.000223 siroheme(8-) [cytosol] + 0.004338 sulfate [cytosol] + 9.8e-05 succinyl-CoA(5-) [cytosol] + 0.000223 (6S)-5,6,7,8-tetrahydrofolate(2-) [cytosol] + 0.000223 thiamine(1+) diphosphate(3-) [cytosol] + 0.253687 L-threonine zwitterion [cytosol] + 0.056843 L-tryptophan zwitterion [cytosol] + 0.137896 L-tyrosine [cytosol] + 5.5e-05 ditrans,polycis-undecaprenyl diphosphate(3-) [cytosol] + 0.144104 UTP(4-) [cytosol] + 0.423162 L-valine zwitterion [cytosol] + 0.000341 zinc(2+) [cytosol] → 75.3772 ADP(3-) [cytosol] + 75.3772 hydron [cytosol] + 75.3732 phosphate [cytosol] + 0.773903 diphosphate(3-) [cytosol]

153. Phosphatidylserine decarboxylase (n-C16:0)
   hydron + Phosphatidylserine (dihexadecanoyl, n-C16:0) → CO2 + 1,2-dihexadecanoyl-sn-glycero-3-phosphoethanolamine zwitterion  (cytosol)
   Genes: OPABBGCH_04091

154. Phosphatidylserine decarboxylase (n-C16:1)
   hydron + Phosphatidylserine (dihexadec-9-enoyl, n-C16:1) → CO2 + Phosphatidylethanolamine (dihexadec-9enoyl, n-C16:1)  (cytosol)
   Genes: OPABBGCH_04091

155. Cyclopropane fatty acid synthase (Phosphatidylethanolamine, n-C16:0)
   2 (S)-S-adenosyl-L-methionine + Phosphatidylethanolamine (dihexadec-9enoyl, n-C16:1) → 2 S-adenosyl-L-homocysteine zwitterion + Cyclopropane phosphatidylethanolamine (dihexadec-9,10-cyclo-anoyl, n-C16:0 cyclo) + 2 hydron  (cytosol)
   Genes: OPABBGCH_01957

156. S-adenosyl-L-methionine:adenine in DNA N6-methyltransferase
   Ecoli_panGEMs__C00821 + (S)-S-adenosyl-L-methionine ⇌ Ecoli_panGEMs__C03391 + S-adenosyl-L-homocysteine zwitterion  (cytosol)
   Genes: OPABBGCH_03859

157. Phosphatidylserine decarboxylase (n-C18:0)
   hydron + Phosphatidylserine (dioctadecanoyl, n-C18:0) → CO2 + 1,2-distearoylphosphatidylethanolamine zwitterion  (cytosol)
   Genes: OPABBGCH_04091

158. FAD reductase
   FAD + hydron + NADPH(4-) → FADH2(2-) + NADP(3-)  (cytosol)
   Genes: OPABBGCH_00818 and OPABBGCH_00819

159. Fe-enterobactin reduction (Fe(III)-unloading)
   FADH2(2-) + 2 Fe-enterobactin → 2 enterobactin + FAD + 2 iron(2+) + 2 hydron  (cytosol)

160. SUF [2Fe-2S] Synthesis
   ATP(4-) + FADH2(2-) + 2 iron(2+) + H2O + SufBCD scaffold complex + 2 SufSE with bound sulfur → ADP(3-) + FAD + 7 hydron + phosphate + SufBCD with bound [2Fe-2S] cluster + 2 SufSE sulfur acceptor complex  (cytosol)
   Genes: OPABBGCH_01938 and OPABBGCH_01935 and OPABBGCH_01937 and OPABBGCH_01936 and OPABBGCH_01939

161. SUF [2Fe-2S] Transfer
   4 hydron + SufBCD with bound [2Fe-2S] cluster → di-mu-sulfido-diiron(2+) + SufBCD scaffold complex  (cytosol)
   Genes: OPABBGCH_01936 and OPABBGCH_01937 and OPABBGCH_01934 and OPABBGCH_01935

162. Biotin synthase
   di-mu-sulfido-diiron(2+) + (S)-S-adenosyl-L-methionine + (4R,5S)-dethiobiotin(1-) → [2Fe-1S] desulfurated iron-sulfur cluster + biotinate + 5'-deoxyadenosine + hydron + L-methionine  (cytosol)
   Genes: OPABBGCH_03050

163. SUF [2Fe-2S] regeneration
   [2Fe-1S] desulfurated iron-sulfur cluster + ATP(4-) + H2O + SufBCD scaffold complex + SufSE with bound sulfur → ADP(3-) + 5 hydron + phosphate + SufBCD with bound [2Fe-2S] cluster + SufSE sulfur acceptor complex  (cytosol)
   Genes: OPABBGCH_01938 and OPABBGCH_01939 and OPABBGCH_01936 and OPABBGCH_01937 and OPABBGCH_01935

164. SUF [2Fe-2S] Synthesis II
   ATP(4-) + FADH2(2-) + 2 iron(2+) + H2O + SufBCD with bound [2Fe-2S] cluster + 2 SufSE with bound sulfur → ADP(3-) + FAD + 7 hydron + phosphate + SufBCD with two bound [2Fe-2S] clusters + 2 SufSE sulfur acceptor complex  (cytosol)
   Genes: OPABBGCH_01938 and OPABBGCH_01935 and OPABBGCH_01937 and OPABBGCH_01936 and OPABBGCH_01939

165. SUF [4Fe-4S] Reduction
   FADH2(2-) + 2 hydron + SufBCD with two bound [2Fe-2S] clusters → FAD + SufBCD with bound [4Fe-4S] cluster  (cytosol)
   Genes: OPABBGCH_01936 and OPABBGCH_01937 and OPABBGCH_01935

166. SUF [4Fe-4S] Transfer
   4 hydron + SufBCD with bound [4Fe-4S] cluster → tetra-mu3-sulfido-tetrairon(2+) + SufBCD scaffold complex  (cytosol)
   Genes: OPABBGCH_01936 and OPABBGCH_01937 and OPABBGCH_01934 and OPABBGCH_01935

167. Lipoate synthase
   tetra-mu3-sulfido-tetrairon(2+) + 2 (S)-S-adenosyl-L-methionine + hydron + NAD(1-) + Octanoate (protein bound) → di-mu-sulfido-diiron(2+) + 2 5'-deoxyadenosine + 2 iron(2+) + Lipoate (protein bound) + 2 L-methionine + NADH(2-)  (cytosol)
   Genes: OPABBGCH_03184

168. ISC [2Fe-2S] Synthesis
   FADH2(2-) + 2 iron(2+) + 2 IscS with bound sulfur + IscU scaffold protein → FAD + 6 hydron + 2 IscS sulfur acceptor protein + IscU with bound [2Fe-2S] cluster  (cytosol)
   Genes: OPABBGCH_01080 and OPABBGCH_01081

169. ISC Cysteine desulfuration
   L-cysteine zwitterion + IscS sulfur acceptor protein → L-alanine + IscS with bound sulfur  (cytosol)
   Genes: OPABBGCH_01080

170. MoaD sulfuration (nadh, assumed)
   IscS with bound sulfur + MoaD Protein with bound AMP + NADH(2-) → adenosine 5'-monophosphate(2-) + IscS sulfur acceptor protein + MoaD Protein with thiocarboxylate + NAD(1-)  (cytosol)
   Genes: OPABBGCH_03041 and OPABBGCH_01080

171. Molybdopterin synthase
   Cyclic pyranopterin monophosphate + copper(2+) + 2 MoaD Protein with thiocarboxylate → 5 hydron + 2 MoaD Protein with carboxylate + Molybdopterin  (cytosol)
   Genes: OPABBGCH_03040 and OPABBGCH_03041

172. Molybdopterin synthase sulfurylase
   ATP(4-) + hydron + MoaD Protein with carboxylate → MoaD Protein with bound AMP + diphosphate(3-)  (cytosol)
   Genes: OPABBGCH_02983

173. Molybdopterin adenylyltransferase
   ATP(4-) + hydron + Molybdopterin → Adenylated molybdopterin + diphosphate(3-)  (cytosol)
   Genes: OPABBGCH_03791

174. Bis-molybdenum cofactor synthase
   Molybdenum cofactor + Adenylated molybdopterin → adenosine 5'-monophosphate(2-) + Bis-molybdenum cofactor + copper(2+)  (cytosol)
   Genes: OPABBGCH_02982

175. Bis-molybdopterin guanine dinucleotide synthase (single GDP)
   Bis-molybdenum cofactor + GTP(4-) + hydron → Bis-molybdopterin mono-guanine dinucleotide + diphosphate(3-)  (cytosol)
   Genes: OPABBGCH_04408 or (OPABBGCH_04408 and OPABBGCH_04409)

176. Bis-molybdopterin guanine dinucleotide synthase
   Bis-molybdopterin mono-guanine dinucleotide + GTP(4-) + hydron → Bis-molybdopterin guanine dinucleotide + diphosphate(3-)  (cytosol)
   Genes: (OPABBGCH_04408 and OPABBGCH_04409) or OPABBGCH_04408

177. Tungsten bispterin cofactor synthase
   Adenylated molybdopterin + Tungsten binding cofactor → adenosine 5'-monophosphate(2-) + Tungsten bispterin cofactor + copper(2+)  (cytosol)
   Genes: OPABBGCH_02982

178. Tungsten bispterin guanine dinucleotide synthase (single GDP)
   Tungsten bispterin cofactor + GTP(4-) + hydron → Tungsten bispterin cofactor mono-guanine dinucleotide + diphosphate(3-)  (cytosol)
   Genes: (OPABBGCH_04408 and OPABBGCH_04409) or OPABBGCH_04408

179. Tungsten bispterin guanine dinucleotide synthase
   Tungsten bispterin cofactor mono-guanine dinucleotide + GTP(4-) + hydron → Tungsten bispterin cofactor guanine dinucleotide + diphosphate(3-)  (cytosol)
   Genes: (OPABBGCH_04408 and OPABBGCH_04409) or OPABBGCH_04408

180. Tungsten pterin cofactor synthase
   2 hydron + Adenylated molybdopterin + tungstate → adenosine 5'-monophosphate(2-) + copper(2+) + H2O + Tungsten binding cofactor  (cytosol)
   Genes: OPABBGCH_02982

181. Molybdenum cofactor synthase
   2 hydron + molybdate + Adenylated molybdopterin → adenosine 5'-monophosphate(2-) + copper(2+) + H2O + Molybdenum cofactor  (cytosol)
   Genes: OPABBGCH_02982

182. Molybdopterin guanine dinucleotide synthase
   GTP(4-) + hydron + Molybdenum cofactor → Molybdopterin guanine dinucleotide + diphosphate(3-)  (cytosol)
   Genes: (OPABBGCH_04408 and OPABBGCH_04409) or OPABBGCH_04408

183. Molybdopterin cytidine dinucleotide synthase
   CTP(4-) + hydron + Molybdenum cofactor → Molybdopterin cytosine dinucleotide + diphosphate(3-)  (cytosol)
   Genes: OPABBGCH_00684

184. Enoyl-[acyl-carrier-protein] reductase (NADH) (n-C14:0)
   hydron + NADH(2-) + Trans-Tetradec-2-enoyl-[acyl-carrier protein] → Myristoyl-ACP (n-C14:0ACP) + NAD(1-)  (cytosol)
   Genes: OPABBGCH_02358

185. Endotoxin Synthesis (myristoyl transferase)
   KDO(2)-lipid IV(A) with palmitoleoyl + Myristoyl-ACP (n-C14:0ACP) → Acyl carrier protein + Cold adapted KDO(2)-lipid (A)  (cytosol)
   Genes: OPABBGCH_01763

186. Glycerol-3-phosphate acyltransferase (C14:0)
   sn-glycerol 3-phosphate(2-) + Myristoyl-ACP (n-C14:0ACP) → 1-tetradecanoyl-sn-glycerol 3-phosphate + Acyl carrier protein  (cytosol)
   Genes: OPABBGCH_02637 and OPABBGCH_04212

187. 1-tetradecanoyl-sn-glycerol 3-phosphate O-acyltransferase (n-C14:0)
   1-tetradecanoyl-sn-glycerol 3-phosphate + Myristoyl-ACP (n-C14:0ACP) → Acyl carrier protein + 1,2-dimyrsitoylphosphatidate(2-)  (cytosol)
   Genes: OPABBGCH_00522

188. 3-oxoacyl-[acyl-carrier-protein] synthase (n-C16:0)
   hydron + Malonyl-[acyl-carrier protein] + Myristoyl-ACP (n-C14:0ACP) → 3-Oxohexadecanoyl-[acyl-carrier protein] + Acyl carrier protein + CO2  (cytosol)
   Genes: OPABBGCH_01271 or OPABBGCH_02636

189. Fatty-acyl-ACP hydrolase
   H2O + Myristoyl-ACP (n-C14:0ACP) → Acyl carrier protein + hydron + tetradecanoate  (cytosol)
   Genes: OPABBGCH_03387

190. Enoyl-[acyl-carrier-protein] reductase (NADPH) (n-C16:1)
   hydron + NADPH(4-) + Trans-3-cis-9-palmitoleoyl-[acyl-carrier protein] → Cis-hexadec-9-enoyl-[acyl-carrier protein] (n-C16:1) + NADP(3-)  (cytosol)
   Genes: OPABBGCH_02358

191. Glycerol-3-phosphate acyltransferase (C16:1)
   sn-glycerol 3-phosphate(2-) + Cis-hexadec-9-enoyl-[acyl-carrier protein] (n-C16:1) → 1-hexadec-9-enoyl-sn-glycerol 3-phosphate + Acyl carrier protein  (cytosol)
   Genes: OPABBGCH_02637 and OPABBGCH_04212

192. 1-hexadec-7-enoyl-sn-glycerol 3-phosphate O-acyltransferase (n-C16:1)
   1-hexadec-9-enoyl-sn-glycerol 3-phosphate + Cis-hexadec-9-enoyl-[acyl-carrier protein] (n-C16:1) → Acyl carrier protein + 1,2-dihexadec-9-enoyl-sn-glycerol 3-phosphate  (cytosol)
   Genes: OPABBGCH_00522

193. Fatty-acyl-ACP hydrolase
   H2O + Cis-hexadec-9-enoyl-[acyl-carrier protein] (n-C16:1) → Acyl carrier protein + hydron + palmitoleate  (cytosol)
   Genes: OPABBGCH_03387

194. 3-oxoacyl-[acyl-carrier-protein] synthase (n-C14:0)
   Dodecanoyl-ACP (n-C12:0ACP) + hydron + Malonyl-[acyl-carrier protein] → 3-Oxotetradecanoyl-[acyl-carrier protein] + Acyl carrier protein + CO2  (cytosol)
   Genes: OPABBGCH_01271 or OPABBGCH_02636

195. Enoyl-[acyl-carrier-protein] reductase (NADPH) (n-C10:0)
   hydron + NADPH(4-) + Trans-Dec-2-enoyl-[acyl-carrier protein] → Decanoyl-ACP (n-C10:0ACP) + NADP(3-)  (cytosol)
   Genes: OPABBGCH_02358

196. Fatty-acyl-ACP hydrolase
   Decanoyl-ACP (n-C10:0ACP) + H2O → Acyl carrier protein + decanoate + hydron  (cytosol)
   Genes: OPABBGCH_03387

197. Enoyl-[acyl-carrier-protein] reductase (NADH) (n-C12:1)
   hydron + NADH(2-) + Trans-3-cis-5-dodecenoyl-[acyl-carrier protein] → Cis-dodec-5-enoyl-[acyl-carrier protein] (n-C12:1) + NAD(1-)  (cytosol)
   Genes: OPABBGCH_02358

198. Sirohydrochlorin dehydrogenase (NAD)
   precorrin-2(7-) + NAD(1-) → hydron + NADH(2-) + Sirohydrochlorin  (cytosol)
   Genes: OPABBGCH_00146

199. Phosphatidylserine decarboxylase (n-C14:1)
   hydron + Phosphatidylserine (ditetradec-7-enoyl, n-C14:1) → CO2 + Phosphatidylethanolamine (ditetradec-7-enoyl, n-C14:1)  (cytosol)
   Genes: OPABBGCH_04091

200. Enoyl-[acyl-carrier-protein] reductase (NADH) (n-C10:0)
   hydron + NADH(2-) + Trans-Dec-2-enoyl-[acyl-carrier protein] → Decanoyl-ACP (n-C10:0ACP) + NAD(1-)  (cytosol)
   Genes: OPABBGCH_02358

201. 4-amino-2-methyl-5-phosphomethylpyrimidine synthetase
   5-amino-1-(5-phospho-D-ribosyl)imidazole + H2O + NAD(1-) → 4-amino-2-methyl-5-phosphonatooxymethylpyrimidine(2-) + 2 formate + 3 hydron + NADH(2-)  (cytosol)
   Genes: OPABBGCH_04266

202. Enoyl-[acyl-carrier-protein] reductase (NADH) (n-C12:0)
   hydron + NADH(2-) + Trans-Dodec-2-enoyl-[acyl-carrier protein] → Dodecanoyl-ACP (n-C12:0ACP) + NAD(1-)  (cytosol)
   Genes: OPABBGCH_02358

203. Glycerol-3-phosphate acyltransferase (C12:0)
   Dodecanoyl-ACP (n-C12:0ACP) + sn-glycerol 3-phosphate(2-) → 1-lauroyl-sn-glycerol 3-phosphate(2-) + Acyl carrier protein  (cytosol)
   Genes: OPABBGCH_02637 and OPABBGCH_04212

204. Fatty-acyl-ACP hydrolase
   Dodecanoyl-ACP (n-C12:0ACP) + H2O → Acyl carrier protein + dodecanoate + hydron  (cytosol)
   Genes: OPABBGCH_03387

205. 2-acyl-glycerophospho-ethanolamine acyltransferase (n-C12:0)
   2-Acyl-sn-glycero-3-phosphoethanolamine (n-C12:0) + ATP(4-) + dodecanoate → adenosine 5'-monophosphate(2-) + Phosphatidylethanolamine (didodecanoyl, n-C12:0) + diphosphate(3-)  (cytosol)
   Genes: OPABBGCH_00744

206. 2-acyl-glycerophospho-glycerol acyltransferase (n-C12:0)
   2-Acyl-sn-glycero-3-phosphoglycerol (n-C12:0) + ATP(4-) + dodecanoate → adenosine 5'-monophosphate(2-) + Phosphatidylglycerol (didodecanoyl, n-C12:0) + diphosphate(3-)  (cytosol)
   Genes: OPABBGCH_00744

207. Enoyl-[acyl-carrier-protein] reductase (NADH) (n-C16:0)
   hydron + NADH(2-) + Trans-Hexadec-2-enoyl-[acyl-carrier protein] → NAD(1-) + Palmitoyl-ACP (n-C16:0ACP)  (cytosol)
   Genes: OPABBGCH_02358

208. Fatty-acyl-ACP hydrolase
   H2O + Palmitoyl-ACP (n-C16:0ACP) → Acyl carrier protein + hydron + hexadecanoate  (cytosol)
   Genes: OPABBGCH_03387

209. Enoyl-[acyl-carrier-protein] reductase (NADPH) (n-C14:0)
   hydron + NADPH(4-) + Trans-Tetradec-2-enoyl-[acyl-carrier protein] → Myristoyl-ACP (n-C14:0ACP) + NADP(3-)  (cytosol)
   Genes: OPABBGCH_02358

210. Acyl-(acyl carrier protein):phosphate acyltransferase (C14:0)
   hydron + Myristoyl-ACP (n-C14:0ACP) + phosphate → Acyl carrier protein + Tetradecanoyl-phosphate (n-C14:0)  (cytosol)
   Genes: OPABBGCH_02637 and OPABBGCH_02641

211. Acyl-phosphate:glycerol-3-phosphate acyltransferase (C14:0)
   sn-glycerol 3-phosphate(2-) + Tetradecanoyl-phosphate (n-C14:0) → 1-tetradecanoyl-sn-glycerol 3-phosphate + hydron + phosphate  (cytosol)
   Genes: OPABBGCH_00478

212. Phosphatidylserine decarboxylase (n-C12:0)
   hydron + Phosphatidylserine (didodecanoyl, n-C12:0) → CO2 + Phosphatidylethanolamine (didodecanoyl, n-C12:0)  (cytosol)
   Genes: OPABBGCH_04091

213. Enoyl-[acyl-carrier-protein] reductase (NADH) (n-C4:0)
   But-2-enoyl-[acyl-carrier protein] + hydron + NADH(2-) → Butyryl-ACP (n-C4:0ACP) + NAD(1-)  (cytosol)
   Genes: OPABBGCH_02358

214. Gamma-hydroxybutyrate dehydrogenase (NADH)
   hydron + NADH(2-) + 4-oxobutanoate ⇌ Gamma-hydroxybutyrate + NAD(1-)  (cytosol)
   Genes: OPABBGCH_04382

215. glyceraldehyde-3-phosphate dehydrogenase
   glyceraldehyde 3-phosphate(2-) + NAD(1-) + phosphate ⇌ 3-phosphonato-D-glyceroyl phosphate(4-) + hydron + NADH(2-)  (cytosol)
   Genes: OPABBGCH_02285

216. Phosphatidylserine decarboxylase (n-C18:1)
   hydron + Phosphatidylserine (dioctadec-11-enoyl, n-C18:1) → CO2 + Phosphatidylethanolamine (dioctadec-11-enoyl, n-C18:1)  (cytosol)
   Genes: OPABBGCH_04091

217. Cyclopropane fatty acid synthase (Phosphatidylethanolamine, n-C18:0)
   2 (S)-S-adenosyl-L-methionine + Phosphatidylethanolamine (dioctadec-11-enoyl, n-C18:1) → 2 S-adenosyl-L-homocysteine zwitterion + Cyclopropane phosphatidylethanolamine (dioctadec-11,12-cyclo-anoyl, n-C18:0 cyclo) + 2 hydron  (cytosol)
   Genes: OPABBGCH_01957

218. Enoyl-[acyl-carrier-protein] reductase (NADH) (n-C6:0)
   hydron + NADH(2-) + Trans-Hex-2-enoyl-[acyl-carrier protein] → Hexanoyl-ACP (n-C6:0ACP) + NAD(1-)  (cytosol)
   Genes: OPABBGCH_02358

219. Enoyl-[acyl-carrier-protein] reductase (NADH) (n-C8:0)
   hydron + NADH(2-) + Trans-Oct-2-enoyl-[acyl-carrier protein] → NAD(1-) + Octanoyl-ACP (n-C8:0ACP)  (cytosol)
   Genes: OPABBGCH_02358

220. Lipoyl(octanoyl) transferase
   hydron + Octanoyl-ACP (n-C8:0ACP) → Acyl carrier protein + Octanoate (protein bound)  (cytosol)
   Genes: OPABBGCH_03182

221. NADH peroxidase, EC 1.11.1.1
   hydrogen peroxide + hydron + NADH(2-) → 2 H2O + NAD(1-)  (cytosol)
   Genes: OPABBGCH_03204 and OPABBGCH_03205

222. Pyruvate synthase
   coenzyme A(4-) + 2 Flavodoxin semi oxidized + pyruvate ⇌ acetyl-CoA(4-) + CO2 + 2 Flavodoxin reduced + hydron  (cytosol)
   Genes: (OPABBGCH_02304 and OPABBGCH_03140) or (OPABBGCH_02304 and OPABBGCH_00666)

223. 2C-methyl-D-erythritol 2,4 cyclodiphosphate dehydratase
   2-C-methyl-D-erythritol 2,4-cyclic diphosphate(2-) + 2 Flavodoxin reduced + hydron → 2 Flavodoxin semi oxidized + (2E)-4-hydroxy-3-methylbut-2-enyl diphosphate(3-) + H2O  (cytosol)
   Genes: (OPABBGCH_01095 and OPABBGCH_00666) or (OPABBGCH_01095 and OPABBGCH_03140)

224. Flavodoxin reductase (NADPH)
   2 Flavodoxin semi oxidized + NADPH(4-) → 2 Flavodoxin reduced + hydron + NADP(3-)  (cytosol)
   Genes: (OPABBGCH_04337 and OPABBGCH_00666) or (OPABBGCH_04337 and OPABBGCH_03140)

225. Ribonucleoside-triphosphate reductase (ATP) (flavodoxin)
   ATP(4-) + 2 Flavodoxin reduced + 2 hydron → dATP(4-) + 2 Flavodoxin semi oxidized + H2O  (cytosol)
   Genes: (OPABBGCH_04337 and OPABBGCH_03140 and OPABBGCH_03946 and OPABBGCH_03947) or (OPABBGCH_04337 and OPABBGCH_00666 and OPABBGCH_03946 and OPABBGCH_03947) or (OPABBGCH_03140 and OPABBGCH_03946) or (OPABBGCH_00666 and OPABBGCH_03946)

226. Ribonucleoside-triphosphate reductase (GTP) (flavodoxin)
   2 Flavodoxin reduced + GTP(4-) + 2 hydron → dGTP(4-) + 2 Flavodoxin semi oxidized + H2O  (cytosol)
   Genes: (OPABBGCH_04337 and OPABBGCH_00666 and OPABBGCH_03946 and OPABBGCH_03947) or (OPABBGCH_00666 and OPABBGCH_03946) or (OPABBGCH_04337 and OPABBGCH_03140 and OPABBGCH_03946 and OPABBGCH_03947) or (OPABBGCH_03140 and OPABBGCH_03946)

227. Ribonucleoside-triphosphate reductase (CTP) (flavodoxin)
   CTP(4-) + 2 Flavodoxin reduced + 2 hydron → dCTP(4-) + 2 Flavodoxin semi oxidized + H2O  (cytosol)
   Genes: (OPABBGCH_04337 and OPABBGCH_03140 and OPABBGCH_03946 and OPABBGCH_03947) or (OPABBGCH_04337 and OPABBGCH_00666 and OPABBGCH_03946 and OPABBGCH_03947) or (OPABBGCH_00666 and OPABBGCH_03946) or (OPABBGCH_03140 and OPABBGCH_03946)

228. Ribonucleoside-triphosphate reductase (UTP) (flavodoxin)
   2 Flavodoxin reduced + 2 hydron + UTP(4-) → dUTP(4-) + 2 Flavodoxin semi oxidized + H2O  (cytosol)
   Genes: (OPABBGCH_04337 and OPABBGCH_03140 and OPABBGCH_03946 and OPABBGCH_03947) or (OPABBGCH_04337 and OPABBGCH_00666 and OPABBGCH_03946 and OPABBGCH_03947) or (OPABBGCH_03140 and OPABBGCH_03946) or (OPABBGCH_00666 and OPABBGCH_03946)

229. 3-Oxo-glutaryl-[ACP] methyl ester synthase
   hydron + Malonyl-[acyl-carrier protein] + malonyl-CoA methyl ester(4-) → CO2 + coenzyme A(4-) + 3-Oxo-glutaryl-[acyl-carrier protein] methyl ester  (cytosol)
   Genes: OPABBGCH_02640

230. 3-Oxo-glutaryl-[ACP] methyl ester reductase
   hydron + NADPH(4-) + 3-Oxo-glutaryl-[acyl-carrier protein] methyl ester → 3-Hydroxyglutaryl-[acyl-carrier protein] methyl ester + NADP(3-)  (cytosol)
   Genes: OPABBGCH_02638

231. 3-Oxo-glutaryl-[ACP] methyl ester dehydratase
   3-Hydroxyglutaryl-[acyl-carrier protein] methyl ester → Enoylglutaryl-[acyl-carrier protein] methyl ester + H2O  (cytosol)
   Genes: OPABBGCH_03620

232. Enoylglutaryl-[ACP] methyl ester reductase
   Enoylglutaryl-[acyl-carrier protein] methyl ester + hydron + NADPH(4-) → Glutaryl-[acyl-carrier protein] methyl ester + NADP(3-)  (cytosol)
   Genes: OPABBGCH_02358

233. 3-Oxo-pimeloyl-[ACP] methyl ester synthase
   Glutaryl-[acyl-carrier protein] methyl ester + hydron + Malonyl-[acyl-carrier protein] → Acyl carrier protein + CO2 + 3-Oxo-pimeloyl-[acyl-carrier protein] methyl ester  (cytosol)
   Genes: OPABBGCH_01271

234. 3-Oxo-pimeloyl-[ACP] methyl ester reductase
   hydron + NADPH(4-) + 3-Oxo-pimeloyl-[acyl-carrier protein] methyl ester → 3-Hydroxypimeloyl-[acyl-carrier protein] methyl ester + NADP(3-)  (cytosol)
   Genes: OPABBGCH_02638

235. 3-Oxo-pimeloyl-[ACP] methyl ester dehydratase
   3-Hydroxypimeloyl-[acyl-carrier protein] methyl ester → Enoylpimeloyl-[acyl-carrier protein] methyl ester + H2O  (cytosol)
   Genes: OPABBGCH_03620

236. Enoylpimeloyl-[ACP] methyl ester reductase
   Enoylpimeloyl-[acyl-carrier protein] methyl ester + hydron + NADPH(4-) → NADP(3-) + Pimeloyl-[acyl-carrier protein] methyl ester  (cytosol)
   Genes: OPABBGCH_02358

237. Pimeloyl-[ACP] methyl ester esterase
   H2O + Pimeloyl-[acyl-carrier protein] methyl ester → methanol + Pimeloyl-[acyl-carrier protein]  (cytosol)
   Genes: OPABBGCH_00108

238. 8-amino-7-oxononanoate synthase
   L-alanine + Pimeloyl-[acyl-carrier protein] → (8S)-8-amino-7-oxononanoic acid zwitterion + Acyl carrier protein + CO2  (cytosol)
   Genes: OPABBGCH_03049

239. 3-hydroxy-2,4-pentadione 5-phosphate thiolase
   coenzyme A(4-) + 3-hydroxy-5-phosphonooxypentane-2,4-dione → acetyl-CoA(4-) + glycerone phosphate(2-)  (cytosol)
   Genes: OPABBGCH_02125

240. DTDP-4-amino-4,6-dideoxy-D-glucose acetyltransferase
   acetyl-CoA(4-) + DTDP-4-amino-4,6-dideoxy-D-galactose → coenzyme A(4-) + DTDP-4-acetamido-4,6-dideoxy-D-galactose + hydron  (cytosol)
   Genes: OPABBGCH_04477

241. DTDP-N-4-acetamido-4,6-dideoxy-D-galactose transferase
   DTDP-4-acetamido-4,6-dideoxy-D-galactose + beta-D-ManNAcA-(1->4)-alpha-D-GlcNAc-1-diphospho-ditrans,polycis-undecaprenol(3-) → dTDP(3-) + hydron + alpha-D-FucNAc4-(1->4)-beta-D-ManNAcA-(1->4)-D-GlcNAc-undecaprenyl diphosphate(3-)  (cytosol)
   Genes: OPABBGCH_04474

242. Acyl-(acyl carrier protein):phosphate acyltransferase (C14:1)
   hydron + phosphate + Cis-tetradec-7-enoyl-[acyl-carrier protein] (n-C14:1) → Acyl carrier protein + Tetradecanoyl-phosphate (n-C14:1)  (cytosol)
   Genes: OPABBGCH_02637 and OPABBGCH_02641

243. Acyl-phosphate:glycerol-3-phosphate acyltransferase (C14:1)
   sn-glycerol 3-phosphate(2-) + Tetradecanoyl-phosphate (n-C14:1) → 1-tetradec-7-enoyl-sn-glycerol 3-phosphate + hydron + phosphate  (cytosol)
   Genes: OPABBGCH_00478

244. Acyl-(acyl carrier protein):phosphate acyltransferase (C16:1)
   hydron + Cis-hexadec-9-enoyl-[acyl-carrier protein] (n-C16:1) + phosphate → Acyl carrier protein + Hexadecanoyl-phosphate (n-C16:1)  (cytosol)
   Genes: OPABBGCH_02637 and OPABBGCH_02641

245. Acyl-phosphate:glycerol-3-phosphate acyltransferase (C16:1)
   sn-glycerol 3-phosphate(2-) + Hexadecanoyl-phosphate (n-C16:1) → 1-hexadec-9-enoyl-sn-glycerol 3-phosphate + hydron + phosphate  (cytosol)
   Genes: OPABBGCH_00478

246. ISC [4Fe-4S] Reduction
   FADH2(2-) + 2 hydron + IscU with two bound [2Fe-2S] clusters → FAD + IscU with bound [4Fe-4S] cluster  (cytosol)
   Genes: OPABBGCH_01081

247. ISC [4Fe-4S] Transfer
   4 hydron + IscU with bound [4Fe-4S] cluster → tetra-mu3-sulfido-tetrairon(2+) + IscU scaffold protein  (cytosol)
   Genes: OPABBGCH_01081 and OPABBGCH_01082

248. Iron-sulfur cluster damage (peroxide, spontaneous)
   2 tetra-mu3-sulfido-tetrairon(2+) + hydrogen peroxide + 2 hydron → 2 [3Fe-4S] damaged iron-sulfur cluster + 2 iron(3+) + 2 H2O  (cytosol)
   Genes: none (spontaneous)

249. Iron-sulfur cluster repair
   [3Fe-4S] damaged iron-sulfur cluster + iron(2+) → tetra-mu3-sulfido-tetrairon(2+)  (cytosol)
   Genes: OPABBGCH_03975

250. Iron-sulfur cluster damage (nitrous oxide, spontaneous)
   2 tetra-mu3-sulfido-tetrairon(2+) + 2 hydron + 2 nitric oxide → 2 [3Fe-4S] damaged iron-sulfur cluster + 2 iron(3+) + H2O + dinitrogen oxide  (cytosol)
   Genes: none (spontaneous)

251. ISC [2Fe-2S] regeneration
   [2Fe-1S] desulfurated iron-sulfur cluster + IscS with bound sulfur + IscU scaffold protein → 4 hydron + IscS sulfur acceptor protein + IscU with bound [2Fe-2S] cluster  (cytosol)
   Genes: OPABBGCH_01081 and OPABBGCH_01080

252. ISC [2Fe-2S] Transfer
   4 hydron + IscU with bound [2Fe-2S] cluster → di-mu-sulfido-diiron(2+) + IscU scaffold protein  (cytosol)
   Genes: OPABBGCH_01081 and OPABBGCH_01082

253. ISC [2Fe-2S] Synthesis II
   FADH2(2-) + 2 iron(2+) + 2 IscS with bound sulfur + IscU with bound [2Fe-2S] cluster → FAD + 6 hydron + 2 IscS sulfur acceptor protein + IscU with two bound [2Fe-2S] clusters  (cytosol)
   Genes: OPABBGCH_01080 and OPABBGCH_01081

254. Aminomethyltransferase
   (6S)-5-formyltetrahydrofolate(2-) + hydron → H2O + (6R)-5,10-methenyltetrahydrofolate  (cytosol)
   Genes: OPABBGCH_00651

255. Acyl-(acyl carrier protein):phosphate acyltransferase (C12:0)
   Dodecanoyl-ACP (n-C12:0ACP) + hydron + phosphate → Acyl carrier protein + Dodecanoly-phosphate (n-C12:0)  (cytosol)
   Genes: OPABBGCH_02637 and OPABBGCH_02641

256. Acyl-phosphate:glycerol-3-phosphate acyltransferase (C12:0)
   Dodecanoly-phosphate (n-C12:0) + sn-glycerol 3-phosphate(2-) → 1-lauroyl-sn-glycerol 3-phosphate(2-) + hydron + phosphate  (cytosol)
   Genes: OPABBGCH_00478

257. Acyl-(acyl carrier protein):phosphate acyltransferase (C16:0)
   hydron + Palmitoyl-ACP (n-C16:0ACP) + phosphate → Acyl carrier protein + Hexadecanoyl-phosphate (n-C16:0)  (cytosol)
   Genes: OPABBGCH_02637 and OPABBGCH_02641

258. Acylphosphatase (C16:0)
   H2O + Hexadecanoyl-phosphate (n-C16:0) → 2 hydron + hexadecanoate + phosphate  (cytosol)
   Genes: OPABBGCH_02759

259. Dihydropteridine reductase
   6,7-Dihydropteridine + 3 hydron + NADPH(4-) → NADP(3-) + 5,6,7,8-tetrahydropteridine  (cytosol)
   Genes: OPABBGCH_03235

260. Dihydropteridine reductase (NADH)
   6,7-Dihydropteridine + 3 hydron + NADH(2-) → NAD(1-) + 5,6,7,8-tetrahydropteridine  (cytosol)
   Genes: OPABBGCH_03235

261. Thiazole phosphate synthesis
   ATP(4-) + dehydroglycinate + 1-deoxy-D-xylulose 5-phosphate(2-) + hydron + IscS with bound sulfur + NADPH(4-) → 4-methyl-5-(2-phosphonatooxyethyl)thiazole(2-) + adenosine 5'-monophosphate(2-) + CO2 + 2 H2O + IscS sulfur acceptor protein + NADP(3-) + diphosphate(3-)  (cytosol)
   Genes: OPABBGCH_03365 and OPABBGCH_04271 and OPABBGCH_01080 and OPABBGCH_04268 and OPABBGCH_04269

262. Octanoate non-lipoylated apo domain ligase
   ATP(4-) + hydron + octanoate → adenosine 5'-monophosphate(2-) + Octanoate (protein bound) + diphosphate(3-)  (cytosol)
   Genes: OPABBGCH_03820

263. ATP:L-threonyl,HCO3- adenylyltransferase
   ATP(4-) + hydron + Ecoli_panGEMs__h2co3 + L-threonine zwitterion → Ecoli_panGEMs__C20641 + H2O + diphosphate(3-)  (cytosol)
   Genes: OPABBGCH_00219

264. L-threonylcarbamoyladenylate:adenine37 in tRNA N6-L-threonylcarbamoyltransferase
   Ecoli_panGEMs__C17324 + Ecoli_panGEMs__C20641 → Ecoli_panGEMs__C20751 + adenosine 5'-monophosphate(2-)  (cytosol)
   Genes: OPABBGCH_00473

265. 2-acyl-glycerophospho-glycerol acyltransferase (n-C16:0)
   2-Acyl-sn-glycero-3-phosphoglycerol (n-C16:0) + ATP(4-) + hexadecanoate → adenosine 5'-monophosphate(2-) + Phosphatidylglycerol (dihexadecanoyl, n-C16:0) + diphosphate(3-)  (cytosol)
   Genes: OPABBGCH_00744

266. Lysophospholipase L2 (acyltransferase, 2-acyl-glycerophosphoglycerol, n-C16:0)
   2-Acyl-sn-glycero-3-phosphoglycerol (n-C16:0) + Phosphatidylglycerol (dihexadecanoyl, n-C16:0) → Acyl phosphatidylglycerol (n-C16:0) + sn-glycero-3-phosphoglycerol(1-)  (cytosol)
   Genes: OPABBGCH_04441

267. Lysophospholipase L2 (acyltransferase, 2-acyl-glycerophosphoethanolamine, n-C16:0)
   2-hexadecanoyl-sn-glycero-3-phosphoethanolamine zwitterion + Phosphatidylglycerol (dihexadecanoyl, n-C16:0) → Acyl phosphatidylglycerol (n-C16:0) + glycerophosphatidylethanolamine  (cytosol)
   Genes: OPABBGCH_04441

268. Acyl-phosphate:glycerol-3-phosphate acyltransferase (C16:0)
   sn-glycerol 3-phosphate(2-) + Hexadecanoyl-phosphate (n-C16:0) → 1-palmitoyl-sn-glycerol 3-phosphate(2-) + hydron + phosphate  (cytosol)
   Genes: OPABBGCH_00478

269. Acylphosphatase (C12:0)
   Dodecanoly-phosphate (n-C12:0) + H2O → dodecanoate + 2 hydron + phosphate  (cytosol)
   Genes: OPABBGCH_02759

270. Acylphosphatase (C16:1)
   H2O + Hexadecanoyl-phosphate (n-C16:1) → 2 hydron + palmitoleate + phosphate  (cytosol)
   Genes: OPABBGCH_02759

271. 2-acyl-glycerophospho-ethanolamine acyltransferase (n-C16:1)
   2-Acyl-sn-glycero-3-phosphoethanolamine (n-C16:1) + ATP(4-) + palmitoleate → adenosine 5'-monophosphate(2-) + Phosphatidylethanolamine (dihexadec-9enoyl, n-C16:1) + diphosphate(3-)  (cytosol)
   Genes: OPABBGCH_00744

272. 2-acyl-glycerophospho-glycerol acyltransferase (n-C16:1)
   2-Acyl-sn-glycero-3-phosphoglycerol (n-C16:1) + ATP(4-) + palmitoleate → adenosine 5'-monophosphate(2-) + Phosphatidylglycerol (dihexadec-9-enoyl, n-C16:1) + diphosphate(3-)  (cytosol)
   Genes: OPABBGCH_00744

273. Lysophospholipase L2 (acyltransferase, 2-acyl-glycerophosphoglycerol, n-C16:1)
   2-Acyl-sn-glycero-3-phosphoglycerol (n-C16:1) + Phosphatidylglycerol (dihexadec-9-enoyl, n-C16:1) → Acyl phosphatidylglycerol (n-C16:1) + sn-glycero-3-phosphoglycerol(1-)  (cytosol)
   Genes: OPABBGCH_04441

274. Cyclopropane fatty acid synthase (Phosphatidylglycerol, n-C16:0)
   2 (S)-S-adenosyl-L-methionine + Phosphatidylglycerol (dihexadec-9-enoyl, n-C16:1) → 2 S-adenosyl-L-homocysteine zwitterion + Cyclopropane phosphatidylglycerol (dihexadec-9,10-cyclo-anoyl, n-C16:0 cyclo) + 2 hydron  (cytosol)
   Genes: OPABBGCH_01957

275. Lysophospholipase L2 (acyltransferase, 2-acyl-glycerophosphoethanolamine, n-C16:1)
   2-Acyl-sn-glycero-3-phosphoethanolamine (n-C16:1) + Phosphatidylglycerol (dihexadec-9-enoyl, n-C16:1) → Acyl phosphatidylglycerol (n-C16:1) + glycerophosphatidylethanolamine  (cytosol)
   Genes: OPABBGCH_04441

276. Acylphosphatase (C14:1)
   H2O + Tetradecanoyl-phosphate (n-C14:1) → 2 hydron + phosphate + myristoleate  (cytosol)
   Genes: OPABBGCH_02759

277. 2-acyl-glycerophospho-ethanolamine acyltransferase (n-C14:1)
   2-Acyl-sn-glycero-3-phosphoethanolamine (n-C14:1) + ATP(4-) + myristoleate → adenosine 5'-monophosphate(2-) + Phosphatidylethanolamine (ditetradec-7-enoyl, n-C14:1) + diphosphate(3-)  (cytosol)
   Genes: OPABBGCH_00744

278. 2-acyl-glycerophospho-glycerol acyltransferase (n-C14:1)
   2-Acyl-sn-glycero-3-phosphoglycerol (n-C14:1) + ATP(4-) + myristoleate → adenosine 5'-monophosphate(2-) + Phosphatidylglycerol (ditetradec-7-enoyl, n-C14:1) + diphosphate(3-)  (cytosol)
   Genes: OPABBGCH_00744

279. Lysophospholipase L2 (acyltransferase, 2-acyl-glycerophosphoglycerol, n-C14:1)
   2-Acyl-sn-glycero-3-phosphoglycerol (n-C14:1) + Phosphatidylglycerol (ditetradec-7-enoyl, n-C14:1) → Acyl phosphatidylglycerol (n-C14:1) + sn-glycero-3-phosphoglycerol(1-)  (cytosol)
   Genes: OPABBGCH_04441

280. Lysophospholipase L2 (acyltransferase, 2-acyl-glycerophosphoethanolamine, n-C14:1)
   2-Acyl-sn-glycero-3-phosphoethanolamine (n-C14:1) + Phosphatidylglycerol (ditetradec-7-enoyl, n-C14:1) → Acyl phosphatidylglycerol (n-C14:1) + glycerophosphatidylethanolamine  (cytosol)
   Genes: OPABBGCH_04441

281. acetyl-CoA:L-phenylalanine N-acetyltransferase
   acetyl-CoA(4-) + L-phenylalanine zwitterion → Ecoli_panGEMs__C03519 + coenzyme A(4-)  (cytosol)
   Genes: OPABBGCH_00078